A KEGG organism pathway
Organism: Bradyrhizobium zaerense LLZ17
Projected from a reference pathway through KEGG orthologs, so not all of it need apply to this organism.
Only part of this genome's gene assignments is listed here.

[Reactions]
* Nitrogen => Ammonia. 16 ATP + Nitrogen + 8 Reduced ferredoxin + 8 H+ + 16 H2O <=> 16 Orthophosphate + 16 ADP + 8 Oxidized ferredoxin + 2 Ammonia + Hydrogen (R05185, EC 1.18.6.1). Catalysed by nitrogenase molybdenum-iron protein alpha chain: nifD (AB8Z38_18375).
* Nitrite => Nitric oxide. Nitric oxide + H2O + Ferricytochrome c <=> Nitrite + Ferrocytochrome c + H+ (R00783, EC 1.7.2.1). Catalysed by nitrite reductase (NO-forming): nirK (AB8Z38_31395).
* Nitrite => Nitric oxide. Nitric oxide + H2O + Oxidized azurin <=> Nitrite + Reduced azurin + H+ (R00785, EC 1.7.2.1). Catalysed by nitrite reductase (NO-forming): nirK.
* Nitrate => Nitrite. Nitrite + Acceptor + H2O <=> Nitrate + Reduced acceptor (R00798, EC 1.7.99.-). Catalysed by nitrate reductase (cytochrome): napA (AB8Z38_31570).
* Nitrate => Nitrite. 2 Ferrocytochrome + Nitrate <=> 2 Ferricytochrome + Nitrite + H2O (R03071, EC 1.9.6.1). Catalysed by nitrate reductase (cytochrome): napA.

The pathway described above: Nitrogen cycle - Bradyrhizobium zaerense LLZ17
KEGG pathway bral01310
Class: Pathway map
